ZS_bin_21_pep (JianfengLiu1/Biohydrogen_GEMs_iMeta): Stickland Reaction
Organism: an organism or community that the file does not name
4 reactions and 2 genes.
The model file names no subsystems; reactions are grouped by the subsystem or pathway that their identifiers have in BiGG, VMH, KEGG or MetaCyc, so a group may be only a fragment of its pathway.

1. D-alanine transaminase, EC 2.6.1.21
   2-Oxoglutarate + D-Alanine ⇌ D-Glutamate + Pyruvate  (cytosol)
   Genes: ZS_bin_21_GM000384

2. IPPT
   ADP + Propanoyl phosphate ⇌ ATP + Isovalerate  (cytosol)

3. SR5
   Glycine betaine + Phosphate + Reduced thioredoxin + H+ → Acetyl phosphate + H2O + Trimethylamine + Oxidized thioredoxin  (cytosol)

4. VOR2bE
   3-Methyl-2-oxobutanoate + CoA + Oxidized ferredoxin → CO2 + Reduced ferredoxin + H+ + Isobutyryl-CoA  (cytosol)
   Genes: ZS_bin_21_GM000256

Genes: ZS_bin_21_GM000384, ZS_bin_21_GM000256